PWY-8017-2 in an organism or community that the file does not name
Subsystem of B_longum_NCC2705 (cumbof/muODE), a genome-scale metabolic model of an organism or community that the file does not name. It holds 9 reactions and 3 genes.

1. L-Aspartate:2-oxoglutarate aminotransferase, EC 2.6.1.1, 2.6.1.57, 2.6.1.27
   2-Oxoglutarate + L-Aspartate <=> L-Glutamate + Oxaloacetate  (cytosol)
   Genes: NC_004307_2_1338 or NC_004307_2_1542 or NC_004307_2_471
   KEGG R00355; MetaNetX MNXR96079

2. L-Tryptophan:2-oxoglutarate aminotransferase, EC 2.6.1.1, 2.6.1.57, 2.6.1.27
   2-Oxoglutarate + L-Tryptophan <=> L-Glutamate + Indolepyruvate  (cytosol)
   Genes: NC_004307_2_1338 or NC_004307_2_1542 or NC_004307_2_471
   KEGG R00684; MetaNetX MNXR104947

3. L-Phenylalanine:2-oxoglutarate aminotransferase, EC 2.6.1.1, 2.6.1.57, 2.6.1.27
   2-Oxoglutarate + L-Phenylalanine <=> L-Glutamate + Phenylpyruvate  (cytosol)
   Genes: NC_004307_2_1338 or NC_004307_2_1542 or NC_004307_2_471
   MetaNetX MNXR102631

4. L-Tyrosine:2-oxoglutarate aminotransferase, EC 2.6.1.1, 2.6.1.57, 2.6.1.27
   2-Oxoglutarate + L-Tyrosine <=> L-Glutamate + p-hydroxyphenylpyruvate  (cytosol)
   Genes: NC_004307_2_1338 or NC_004307_2_1542 or NC_004307_2_471
   KEGG R00734; MetaNetX MNXR105000

5. L-Cysteine:2-oxoglutarate aminotransferase, EC 2.6.1.1, 2.6.1.57, 2.6.1.27
   2-Oxoglutarate + L-Cysteine <=> L-Glutamate + Mercaptopyruvate  (cytosol)
   Genes: NC_004307_2_1338 or NC_004307_2_1542 or NC_004307_2_471
   KEGG R00895, R00896; MetaNetX MNXR96990

6. L-Cysteate:2-oxoglutarate aminotransferase, EC 2.6.1.1, 2.6.1.57, 2.6.1.27
   2-Oxoglutarate + L-Cysteate <=> L-Glutamate + 3-Sulfopyruvate  (cytosol)
   Genes: NC_004307_2_1338 or NC_004307_2_1542 or NC_004307_2_471
   KEGG R02433; MetaNetX MNXR95161

7. 3-Sulfino-L-alanine:2-oxoglutarate aminotransferase, EC 2.6.1.1, 2.6.1.57, 2.6.1.27
   2-Oxoglutarate + 3-Sulfinoalanine <=> L-Glutamate + 3-Sulfinopyruvate  (cytosol)
   Genes: NC_004307_2_1338 or NC_004307_2_1542 or NC_004307_2_471
   KEGG R02619; MetaNetX MNXR107620

8. 5-Hydroxy-L-tryptophan:2-oxoglutarate aminotransferase, EC 2.6.1.1, 2.6.1.57, 2.6.1.27
   2-Oxoglutarate + 5-Hydroxy-L-tryptophan <=> L-Glutamate + 5-Hydroxyindolepyruvate  (cytosol)
   Genes: NC_004307_2_1338 or NC_004307_2_1542 or NC_004307_2_471
   MetaNetX MNXR107675

9. L-erythro-4-Hydroxyglutamate:2-oxoglutarate aminotransferase, EC 2.6.1.1, 2.6.1.57, 2.6.1.27
   2-Oxoglutarate + (2S,4R)-2-amino-4-hydroxypentanedioate <=> L-Glutamate + (2R)-2-hydroxy-4-oxopentanedioate  (cytosol)
   Genes: NC_004307_2_1338 or NC_004307_2_1542 or NC_004307_2_471

Genes: NC_004307_2_1338, NC_004307_2_1542, NC_004307_2_471